Amino Acid Metabolism in an organism or community that the file does not name
Subsystem of P1_F2 (Mvgnu/glyclact), a genome-scale metabolic model of an organism or community that the file does not name. It holds 24 reactions and 2 genes.
The model file names no subsystems; reactions are grouped by the subsystem or pathway that their identifiers have in BiGG, VMH, KEGG or MetaCyc, so a group may be only a fragment of its pathway.

reaction | equation | compartment | EC | gene rule | PMID
ACLS_b: Acetolactate synthase | (S)-2-Acetolactate + Thiamine diphosphate <-> Hydroxy ethyl Thiamin diphosphate + Pyruvate | cytosol | 2.2.1.6 | HKFHAEKI_03612 | -
AMPEP1: Aminopeptidase | Gly asn L + H2O <-> L-Asparagine + Glycine | cytosol | - | HKFHAEKI_01882 | -
AMPEP10: Aminopeptidase | Gly asp L + H2O <-> L-Aspartate + Glycine | cytosol | - | HKFHAEKI_01882 | -
AMPEP13: Aminopeptidase | Ala L asp L + H2O <-> L-Alanine + L-Aspartate | cytosol | - | HKFHAEKI_01882 | -
AMPEP12: Aminopeptidase | Ala-Gln + H2O <-> L-Alanine + L-Glutamine | cytosol | - | HKFHAEKI_01882 | -
AMPEP14: Aminopeptidase | H2O + H+ + Met L ala L C8H16N2O3S <-> L-Alanine + L-Methionine | cytosol | - | HKFHAEKI_01882 | -
AMPEP2: Aminopeptidase | Ala-L-Thr-L + H2O <-> L-Alanine + L-Threonine | cytosol | - | HKFHAEKI_01882 | -
AMPEP4: Aminopeptidase | L-alanylglycine + H2O <-> L-Alanine + Glycine | cytosol | - | HKFHAEKI_01882 | -
AMPEP5: Aminopeptidase | Ala L glu L + H2O <-> L-Alanine + L-Glutamate | cytosol | - | HKFHAEKI_01882 | -
AMPEP6: Aminopeptidase | Ala-Leu + H2O <-> L-Alanine + L-Leucine | cytosol | - | HKFHAEKI_01882 | -
AMPEP7: Aminopeptidase | Ala-His + H2O <-> L-Alanine + L-Histidine | cytosol | - | HKFHAEKI_01882 | -
GLYLEUAP: Gly-Leu aminopeptidase | Gly-Leu + H2O <-> Glycine + L-Leucine + H+ | cytosol | - | HKFHAEKI_01882 | -
AMPEP3: Aminopeptidase | Gly-Gln + H2O <-> L-Glutamine + Glycine | cytosol | - | HKFHAEKI_01882 | -
AMPEP8: Aminopeptidase | Gly glu L + H2O <-> L-Glutamate + Glycine | cytosol | - | HKFHAEKI_01882 | -
AMPEP9: Aminopeptidase | Gly-Met + H2O <-> Glycine + L-Methionine | cytosol | - | HKFHAEKI_01882 | -
GLYCYSAP: Gly-Cys aminopeptidase | Gly-Cys + H2O <-> L-Cysteine + Glycine + H+ | cytosol | - | HKFHAEKI_01882 | -
GLYPHEAP: Gly-Phe aminopeptidase | Gly-Phe + H2O <-> Glycine + L-Phenylalanine + H+ | cytosol | - | HKFHAEKI_01882 | -
GLYTYRAP: Gly-Try aminopeptidase | Gly-Tyr + H2O <-> Glycine + L-Tyrosine + H+ | cytosol | - | HKFHAEKI_01882 | -
PTHRP: Phospho-threonine phosphatase | H2O + L-Threonine O-3-phosphate <-> Phosphate + L-Threonine | cytosol | - | - | -
AMPEP11: Aminopeptidase | Gly pro L C7H12N2O3 + H2O -> Glycine + H+ + L-Proline | cytosol | - | HKFHAEKI_01882 | -
AMPEP16: Aminopeptidase | H2O + Lysine-glutamine-glycine tripeptide -> L-Glutamate + Glycine + L-Lysine | cytosol | - | HKFHAEKI_01882 | -
AMPEP17: Aminopeptidase | Glycine-glycine-glutamine tripeptide + H2O -> L-Glutamine + 2 Glycine | cytosol | - | HKFHAEKI_01882 | -
AMPEP18: Aminopeptidase | H2O + Serine-glutamine-glycine tripeptide -> L-Glutamate + Glycine + L-Serine | cytosol | - | HKFHAEKI_01882 | -
PSCVT_1: 3-phosphoshikimate 1-carboxyvinyltransferase | Phosphoenolpyruvate + Shikimate 5-phosphate <-> 5-O-(1-Carboxyvinyl)-3-phosphoshikimate + Phosphate | cytosol | - | - | -

Genes: HKFHAEKI_03612, HKFHAEKI_01882